A KEGG organism pathway
Organism: Marinomonas arctica (Prokaryotes > Bacteria > other Gammaproteobacteria > Marinomonas) (part 5 of 8)
Genes are placed on KEGG's reference pathway by orthology. The organism may not use every step.

Reaction sequence 73 (genes listed for only part of it):
4. 5-Hydroxy-2-oxo-4-ureido-2,5-dihydro-1H-imidazole-5-carboxylate <=> (S)-Allantoin. 5-Hydroxy-2-oxo-4-ureido-2,5-dihydro-1H-imidazole-5-carboxylate <=> (S)-Allantoin + CO2 (R06604, EC 4.1.1.97). Catalysed by 2-oxo-4-hydroxy-4-carboxy-5-ureidoimidazoline decarboxylase: uraD (IBG28_12445).
5. (S)-Allantoin <=> Allantoate. (S)-Allantoin + H2O <=> Allantoate (R02425, EC 3.5.2.5). Catalysed by allantoinase: puuE (IBG28_02100).
6. Allantoate <=> Urea. Reaction R02422. No gene is listed for this step.

Reaction sequence 74:
1. Sulfate <=> Adenylyl sulfate. ATP + Sulfate <=> Diphosphate + Adenylyl sulfate (R00529, EC 2.7.7.4). Catalysed by sulfate adenylyltransferase subunit 1: cysN (IBG28_10300); sulfate adenylyltransferase subunit 2: cysD (IBG28_10305).
2. Adenylyl sulfate <=> 3'-Phosphoadenylyl sulfate. ATP + Adenylyl sulfate <=> ADP + 3'-Phosphoadenylyl sulfate (R00509, EC 2.7.1.25). Catalysed by adenylylsulfate kinase: cysC (IBG28_13335).
3. 3'-Phosphoadenylyl sulfate <=> Sulfite. Thioredoxin + 3'-Phosphoadenylyl sulfate <=> Thioredoxin disulfide + Sulfite + Adenosine 3',5'-bisphosphate (R02021, EC 1.8.4.8). Catalysed by phosphoadenosine phosphosulfate reductase: IBG28_07130.
4. Sulfite <=> Hydrogen sulfide. Hydrogen sulfide + 3 NADP+ + 3 H2O <=> Sulfite + 3 NADPH + 3 H+ (R00858, EC 1.8.1.2). Catalysed by sulfite reductase (NADPH) hemoprotein beta-component: IBG28_09025, IBG28_18365.

Reaction sequence 75 (genes listed for only part of it):
1. D-Galactonate <=> 2-Dehydro-3-deoxy-D-galactonate. Reaction R03033. No gene is listed for this step.
2. 2-Dehydro-3-deoxy-D-galactonate <=> 2-Dehydro-3-deoxy-6-phospho-D-galactonate. ATP + 2-Dehydro-3-deoxy-D-galactonate <=> ADP + 2-Dehydro-3-deoxy-6-phospho-D-galactonate (R03387, EC 2.7.1.58). Catalysed by 2-dehydro-3-deoxygalactonokinase: IBG28_09405.
3. 2-Dehydro-3-deoxy-6-phospho-D-galactonate <=> D-Glyceraldehyde 3-phosphate. 2-Dehydro-3-deoxy-6-phospho-D-galactonate <=> Pyruvate + D-Glyceraldehyde 3-phosphate (R01064, EC 4.1.2.21). Catalysed by 2-dehydro-3-deoxyphosphogalactonate aldolase: IBG28_09410.
4. D-Glyceraldehyde 3-phosphate <=> 3-Phospho-D-glyceroyl phosphate. Reaction R01061 (IBG28_02865, gap), as in step 5 of reaction sequence 13.
5. 3-Phospho-D-glyceroyl phosphate <=> 3-Phospho-D-glycerate. Reaction R01512 (IBG28_20235), as in step 4 of reaction sequence 13.

Reaction sequence 76 (genes listed for only part of it):
1. D-Glucose 1-phosphate <=> CDP-glucose. CTP + D-Glucose 1-phosphate <=> Diphosphate + CDP-glucose (R00956, EC 2.7.7.33). Catalysed by glucose-1-phosphate cytidylyltransferase: rfbF (IBG28_16555).
2. CDP-glucose <=> CDP-4-dehydro-6-deoxy-D-glucose. CDP-glucose <=> CDP-4-dehydro-6-deoxy-D-glucose + H2O (R02426, EC 4.2.1.45). Catalysed by CDP-glucose 4,6-dehydratase: rfbG (IBG28_16550).
3. CDP-4-dehydro-6-deoxy-D-glucose <=> CDP-4-dehydro-3,6-dideoxy-D-glucose. CDP-4-dehydro-3,6-dideoxy-D-glucose + NAD+ + H2O <=> CDP-4-dehydro-6-deoxy-D-glucose + NADH + H+ (R03391, EC 1.17.1.1). Catalysed by CDP-4-dehydro-6-deoxyglucose reductase, E3: IBG28_16560, IBG28_17995; CDP-4-dehydro-6-deoxyglucose reductase, E1: rfbH (IBG28_16545). Alternatively: CDP-4-dehydro-3,6-dideoxy-D-glucose + NADP+ + H2O <=> CDP-4-dehydro-6-deoxy-D-glucose + NADPH + H+ (R03392, EC 1.17.1.1). Catalysed by CDP-4-dehydro-6-deoxyglucose reductase, E3: IBG28_16560, IBG28_17995; CDP-4-dehydro-6-deoxyglucose reductase, E1: rfbH.
4. CDP-4-dehydro-3,6-dideoxy-D-glucose <=> CDP-3,6-dideoxy-D-glucose. Reaction R04265. No gene is listed for this step.
5. CDP-3,6-dideoxy-D-glucose <=> CDP-3,6-dideoxy-D-mannose. Reaction R04266. No gene is listed for this step.

Reaction sequence 77 (genes listed for only part of it):
1. L-Glutamate <=> 4-Aminobutanoate. Reaction R00261. No gene is listed for this step.
2. 4-Aminobutanoate <=> Succinate semialdehyde. 4-Aminobutanoate + 2-Oxoglutarate <=> Succinate semialdehyde + L-Glutamate (R01648, EC 2.6.1.19). Catalysed by 4-aminobutyrate aminotransferase / (S)-3-amino-2-methylpropionate transaminase / 5-aminovalerate transaminase: gabT (IBG28_00230).
3. Succinate semialdehyde <=> Succinate. Succinate semialdehyde + NAD+ + H2O <=> Succinate + NADH + H+ (R00713, EC 1.2.1.16). Catalysed by succinate-semialdehyde dehydrogenase / glutarate-semialdehyde dehydrogenase: IBG28_00235, IBG28_02270, IBG28_11225. Alternatively: Succinate semialdehyde + NADP+ + H2O <=> Succinate + NADPH + H+ (R00714, EC 1.2.1.16, 1.2.1.79). Catalysed by succinate-semialdehyde dehydrogenase / glutarate-semialdehyde dehydrogenase: IBG28_00235, IBG28_02270, IBG28_11225.

Reaction sequence 78:
1. Dimethylallyl diphosphate + Isopentenyl diphosphate <=> Geranyl diphosphate. Dimethylallyl diphosphate + Isopentenyl diphosphate <=> Diphosphate + Geranyl diphosphate (R01658, EC 2.5.1.1). Catalysed by geranylgeranyl diphosphate synthase, type II: ispA (IBG28_04540).
2. Geranyl diphosphate + Isopentenyl diphosphate <=> trans,trans-Farnesyl diphosphate. Geranyl diphosphate + Isopentenyl diphosphate <=> Diphosphate + trans,trans-Farnesyl diphosphate (R02003, EC 2.5.1.10). Catalysed by geranylgeranyl diphosphate synthase, type II: ispA.
3. trans,trans-Farnesyl diphosphate + Isopentenyl diphosphate <=> Geranylgeranyl diphosphate. trans,trans-Farnesyl diphosphate + Isopentenyl diphosphate <=> Diphosphate + Geranylgeranyl diphosphate (R02061, EC 2.5.1.29). Catalysed by geranylgeranyl diphosphate synthase, type II: ispA.

Reaction sequence 79 (genes listed for only part of it):
1. Tetrahydrofolate <=> 5,10-Methylenetetrahydrofolate. Reaction R00945 (IBG28_09690), as in step 4 of reaction sequence 17.
2. 5,10-Methylenetetrahydrofolate <=> 5,10-Methenyltetrahydrofolate. 5,10-Methylenetetrahydrofolate + NADP+ <=> 5,10-Methenyltetrahydrofolate + NADPH (R01220, EC 1.5.1.5). Catalysed by methylenetetrahydrofolate dehydrogenase (NADP+) / methenyltetrahydrofolate cyclohydrolase: folD (IBG28_17580).
3. 5,10-Methenyltetrahydrofolate <=> 10-Formyltetrahydrofolate. 5,10-Methenyltetrahydrofolate + H2O <=> 10-Formyltetrahydrofolate + H+ (R01655, EC 3.5.4.9). Catalysed by methylenetetrahydrofolate dehydrogenase (NADP+) / methenyltetrahydrofolate cyclohydrolase: folD.
4. 10-Formyltetrahydrofolate <=> Tetrahydrofolate. Reaction R00943. No gene is listed for this step.

Reaction sequence 80 (genes listed for only part of it):
1. Pyruvate <=> (R)-2-Methylmalate. Reaction R07399. No gene is listed for this step.
2. (R)-2-Methylmalate <=> 2-Methylmaleate. (R)-2-Methylmalate <=> 2-Methylmaleate + H2O (R03896, EC 4.2.1.35). Catalysed by 3-isopropylmalate/(R)-2-methylmalate dehydratase large subunit: leuC; 3-isopropylmalate/(R)-2-methylmalate dehydratase small subunit: leuD.
3. 2-Methylmaleate <=> D-erythro-3-Methylmalate. 2-Methylmaleate + H2O <=> D-erythro-3-Methylmalate (R03898, EC 4.2.1.35). Catalysed by 3-isopropylmalate/(R)-2-methylmalate dehydratase large subunit: leuC; 3-isopropylmalate/(R)-2-methylmalate dehydratase small subunit: leuD.
4. D-erythro-3-Methylmalate <=> 2-Oxobutanoate. 2-Oxobutanoate + CO2 + NADH + H+ <=> D-erythro-3-Methylmalate + NAD+ (R00994, EC 1.1.1.85). Catalysed by 3-isopropylmalate dehydrogenase: leuB.

Reaction sequence 81:
1. Nitrate <=> Nitrite. Nitrite + Acceptor + H2O <=> Nitrate + Reduced acceptor (R00798, EC 1.7.99.-). Catalysed by assimilatory nitrate reductase catalytic subunit: IBG28_07790.
2. Nitrite <=> Ammonia. Ammonia + 3 NAD+ + 2 H2O <=> Nitrite + 3 NADH + 3 H+ (R00787, EC 1.7.1.15, 1.7.1.4). Catalysed by nitrite reductase (NADH) large subunit: nirB (IBG28_07780); nitrite reductase (NADH) small subunit: nirD (IBG28_07785); nitrite reductase [NAD(P)H] large subunit: IBG28_07775. Alternatively: Ammonia + 3 NADP+ + 2 H2O <=> Nitrite + 3 NADPH + 3 H+ (R00789, EC 1.7.1.4). Catalysed by nitrite reductase [NAD(P)H] large subunit: IBG28_07775.

Reaction sequence 82 (genes listed for only part of it):
1. L-Methionine <=> S-Adenosyl-L-methionine. Orthophosphate + Diphosphate + S-Adenosyl-L-methionine <=> ATP + L-Methionine + H2O (R00177, EC 2.5.1.6). Catalysed by S-adenosylmethionine synthetase: IBG28_20250.
2. S-Adenosyl-L-methionine <=> S-Adenosyl-L-homocysteine. Reaction R10404. No gene is listed for this step.
3. S-Adenosyl-L-homocysteine <=> S-Ribosyl-L-homocysteine. S-Adenosyl-L-homocysteine + H2O <=> S-Ribosyl-L-homocysteine + Adenine (R00194, EC 3.2.2.9). Catalysed by adenosylhomocysteine nucleosidase: mtnN (IBG28_20210).
4. S-Ribosyl-L-homocysteine <=> L-Homocysteine. S-Ribosyl-L-homocysteine <=> (S)-4,5-Dihydroxypentane-2,3-dione + L-Homocysteine (R01291, EC 4.4.1.21). Catalysed by S-ribosylhomocysteine lyase: luxS (IBG28_05425).
5. L-Homocysteine <=> L-Cystathionine. Reaction R10305. No gene is listed for this step.
6. L-Cystathionine <=> L-Cysteine. Reaction R01001. No gene is listed for this step.

Reaction sequence 83 (genes listed for only part of it):
1. Hydroxyproline <=> cis-4-Hydroxy-D-proline (R03296, EC 5.1.1.8). Catalysed by 4-hydroxyproline epimerase: IBG28_00270.
2. cis-4-Hydroxy-D-proline <=> 1-Pyrroline-4-hydroxy-2-carboxylate. Reaction R11428. No gene is listed for this step.
3. 1-Pyrroline-4-hydroxy-2-carboxylate <=> 2,5-Dioxopentanoate. 1-Pyrroline-4-hydroxy-2-carboxylate + H2O <=> 2,5-Dioxopentanoate + Ammonia (R02280, EC 3.5.4.22). Catalysed by 1-pyrroline-4-hydroxy-2-carboxylate deaminase: IBG28_00275.
4. 2,5-Dioxopentanoate <=> 2-Oxoglutarate. 2,5-Dioxopentanoate + NADP+ + H2O <=> 2-Oxoglutarate + NADPH + H+ (R00264, EC 1.2.1.26). Catalysed by 2,5-dioxopentanoate dehydrogenase: IBG28_02355, IBG28_19350.

Reaction sequence 84 (genes listed for only part of it):
1. 5-(2-Hydroxyethyl)-4-methylthiazole <=> 4-Methyl-5-(2-phosphooxyethyl)thiazole. Reaction R04448. No gene is listed for this step.
2. New starting compound: 4-Amino-5-hydroxymethyl-2-methylpyrimidine <=> 4-Amino-2-methyl-5-(phosphooxymethyl)pyrimidine. ATP + 4-Amino-5-hydroxymethyl-2-methylpyrimidine <=> ADP + 4-Amino-2-methyl-5-(phosphooxymethyl)pyrimidine (R03471, EC 2.7.1.49). Catalysed by hydroxymethylpyrimidine kinase / phosphomethylpyrimidine kinase / thiamine-phosphate diphosphorylase: thiE.
3. 4-Amino-2-methyl-5-(phosphooxymethyl)pyrimidine <=> 4-Amino-5-hydroxymethyl-2-methylpyrimidine diphosphate. Reaction R04509 (thiE), as in step 7 of reaction sequence 66.
4. 4-Amino-5-hydroxymethyl-2-methylpyrimidine diphosphate + 4-Methyl-5-(2-phosphooxyethyl)thiazole <=> Thiamin monophosphate. 4-Amino-5-hydroxymethyl-2-methylpyrimidine diphosphate + 4-Methyl-5-(2-phosphooxyethyl)thiazole <=> Diphosphate + Thiamin monophosphate (R03223, EC 2.5.1.3). Catalysed by hydroxymethylpyrimidine kinase / phosphomethylpyrimidine kinase / thiamine-phosphate diphosphorylase: thiE.

Reaction sequence 85 (genes listed for only part of it):
1. D-Fructose 6-phosphate <=> D-Mannose 6-phosphate. Reaction R00772. No gene is listed for this step.
2. D-Mannose 6-phosphate <=> D-Mannose 1-phosphate (R01818, EC 5.4.2.8). Catalysed by phosphomannomutase: IBG28_16490.
3. D-Mannose 1-phosphate <=> GDP-mannose. GTP + D-Mannose 1-phosphate <=> Diphosphate + GDP-mannose (R00885, EC 2.7.7.13). Catalysed by mannose-1-phosphate guanylyltransferase: IBG28_16495.
4. GDP-mannose <=> GDP-4-dehydro-6-deoxy-D-mannose. Reaction R00888 (gmd), as in step 1 of reaction sequence 54.
5. GDP-4-dehydro-6-deoxy-D-mannose <=> GDP-4-amino-4,6-dideoxy-alpha-D-mannose. Reaction R10460. No gene is listed for this step.

Reaction sequence 86 (genes listed for only part of it):
1. Chorismate <=> Prephenate (R01715, EC 5.4.99.5). Catalysed by chorismate mutase / prephenate dehydratase: pheA (IBG28_07560).
2. Prephenate <=> L-Arogenate. Reaction R01731. No gene is listed for this step.
3. L-Arogenate <=> L-Tyrosine. L-Arogenate + NAD+ <=> L-Tyrosine + CO2 + NADH + H+ (R00732, EC 1.3.1.43). Catalysed by cyclohexadieny/prephenate dehydrogenase / 3-phosphoshikimate 1-carboxyvinyltransferase: IBG28_07565.

Reaction sequence 87 (genes listed for only part of it):
1. D-Galactose <=> alpha-D-Galactose (R10619, EC 5.1.3.3). Catalysed by aldose 1-epimerase: IBG28_12515.
2. alpha-D-Galactose <=> alpha-D-Galactose 1-phosphate. Reaction R01092. No gene is listed for this step.
3. alpha-D-Galactose 1-phosphate + UDP-glucose <=> UDP-alpha-D-galactose + D-Glucose 1-phosphate. Reaction R00955. No gene is listed for this step.
4. UDP-alpha-D-galactose <=> UDP-glucose. UDP-glucose <=> UDP-alpha-D-galactose (R00291, EC 5.1.3.2). Catalysed by UDP-glucose 4-epimerase: IBG28_16430.

Reaction sequence 88:
1. Starch <=> D-Glucose 1-phosphate. Starch + Orthophosphate <=> Amylose + D-Glucose 1-phosphate (R02111, EC 2.4.1.1). Catalysed by glycogen phosphorylase: IBG28_03770.
2. D-Glucose 1-phosphate <=> D-Glucose 6-phosphate (R08639, EC 5.4.2.2). Catalysed by phosphoglucomutase: IBG28_10435.

Reaction sequence 89 (genes listed for only part of it):
1. Sedoheptulose 7-phosphate <=> D-glycero-alpha-D-manno-Heptose 7-phosphate (R09769, EC 5.3.1.28). Catalysed by D-sedoheptulose 7-phosphate isomerase: IBG28_08795.
2. D-glycero-alpha-D-manno-Heptose 7-phosphate <=> D-glycero-alpha-D-manno-Heptose 1,7-bisphosphate. Reaction R09770. No gene is listed for this step.
3. D-glycero-alpha-D-manno-Heptose 1,7-bisphosphate <=> D-glycero-alpha-D-manno-Heptose 1-phosphate. D-glycero-alpha-D-manno-Heptose 1,7-bisphosphate + H2O <=> D-glycero-alpha-D-manno-Heptose 1-phosphate + Orthophosphate (R09771, EC 3.1.3.83). Catalysed by D-glycero-D-manno-heptose 1,7-bisphosphate phosphatase: gmhB.
4. D-glycero-alpha-D-manno-Heptose 1-phosphate <=> GDP-D-glycero-alpha-D-manno-heptose. Reaction R09772. No gene is listed for this step.

Reaction sequence 90 (genes listed for only part of it):
1. S,S-Dimethyl-beta-propiothetin <=> 3-(Methylthio)propanoate. Reaction R10333. No gene is listed for this step.
2. 3-(Methylthio)propanoate <=> 3-(Methylthio)propanoyl-CoA. Reaction R10820. No gene is listed for this step.
3. 3-(Methylthio)propanoyl-CoA <=> 3-(Methylthio)acryloyl-CoA. 3-(Methylthio)propanoyl-CoA + Acceptor <=> 3-(Methylthio)acryloyl-CoA + Reduced acceptor (R11130, EC 1.3.99.41). Catalysed by 3-(methylsulfanyl)propanoyl-CoA dehydrogenase: IBG28_06885, IBG28_09840, IBG28_13710.
4. 3-(Methylthio)acryloyl-CoA <=> Methanethiol + Acetaldehyde. 3-(Methylthio)acryloyl-CoA + 2 H2O <=> Acetaldehyde + Methanethiol + CoA + CO2 (R10936, EC 4.2.1.155). Catalysed by (methylthio)acryloyl-CoA hydratase: IBG28_06875.

Further reactions:
* 3-Hydroxypropionyl-CoA <=> Propenoyl-CoA. 3-Hydroxypropionyl-CoA <=> Propenoyl-CoA + H2O (R03045, EC 4.2.1.17). Catalysed by enoyl-CoA hydratase: IBG28_06560; 3-hydroxyacyl-CoA dehydrogenase / enoyl-CoA hydratase / 3-hydroxybutyryl-CoA epimerase / enoyl-CoA isomerase: fadB.
* Propenoyl-CoA <=> Propanoyl-CoA. Propanoyl-CoA + NADP+ <=> Propenoyl-CoA + NADPH + H+ (R00919, EC 1.3.1.-). Catalysed by acrylyl-CoA reductase (NADPH): IBG28_20985.
* (R)-Methylmalonyl-CoA <=> Succinyl-CoA (R00833, EC 5.4.99.2). Catalysed by methylmalonyl-CoA mutase: IBG28_18285.
* Succinate semialdehyde <=> 4-Hydroxybutanoic acid. 4-Hydroxybutanoic acid + NADP+ <=> Succinate semialdehyde + H+ + NADPH (R09281, EC 1.1.1.-). Catalysed by glyoxylate/succinic semialdehyde reductase: IBG28_11635.
* 2-Hydroxymuconate <=> gamma-Oxalocrotonate (R03966, EC 5.3.2.6). Catalysed by 4-oxalocrotonate tautomerase: IBG28_12140.
* 2-Hydroxy-5-methyl-cis,cis-muconate <=> 2-Oxo-5-methyl-cis-muconate (R05389, EC 5.3.2.6). Catalysed by 4-oxalocrotonate tautomerase: IBG28_12140.
* 3-Oxo-OPC8-CoA <=> OPC6-CoA. OPC6-CoA + Acetyl-CoA <=> CoA + 3-Oxo-OPC8-CoA (R07891, EC 2.3.1.16). Catalysed by acetyl-CoA acyltransferase: fadA.
* 3-Oxo-OPC6-CoA <=> OPC4-CoA. OPC4-CoA + Acetyl-CoA <=> CoA + 3-Oxo-OPC6-CoA (R07895, EC 2.3.1.16). Catalysed by acetyl-CoA acyltransferase: fadA.
* 3-Oxo-OPC4-CoA <=> (+)-7-Isojasmonic acid CoA. (+)-7-Isojasmonic acid CoA + Acetyl-CoA <=> CoA + 3-Oxo-OPC4-CoA (R07899, EC 2.3.1.16). Catalysed by acetyl-CoA acyltransferase: fadA.
* (R)-3-Hydroxybutanoyl-CoA <=> Crotonoyl-CoA. (R)-3-Hydroxybutanoyl-CoA <=> Crotonoyl-CoA + H2O (R03027, EC 4.2.1.55). Catalysed by 3-hydroxybutyryl-CoA dehydratase: IBG28_09915.
* 2-Oxoglutarate <=> L-Glutamate. L-Glutamate + NADP+ + H2O <=> 2-Oxoglutarate + Ammonia + NADPH + H+ (R00248, EC 1.4.1.13). Catalysed by glutamate synthase (NADPH) large chain: gltB (IBG28_19420); glutamate synthase (NADPH) small chain: IBG28_19415.
* D-Erythrose 4-phosphate + Glycerone phosphate <=> Sedoheptulose 1,7-bisphosphate. Sedoheptulose 1,7-bisphosphate <=> Glycerone phosphate + D-Erythrose 4-phosphate (R01829, EC 4.1.2.13). Catalysed by fructose-bisphosphate aldolase, class II: IBG28_20230.
* 5'-Methylthioadenosine <=> 5-Methylthio-D-ribose. 5'-Methylthioadenosine + H2O <=> Adenine + 5-Methylthio-D-ribose (R01401, EC 3.2.2.9). Catalysed by adenosylhomocysteine nucleosidase: mtnN.
* 5'-Methylthioadenosine <=> S-Methyl-5-thio-D-ribose 1-phosphate. 5'-Methylthioadenosine + Orthophosphate <=> Adenine + S-Methyl-5-thio-D-ribose 1-phosphate (R01402, EC 2.4.2.28). Catalysed by purine-nucleoside/S-methyl-5'-thioadenosine phosphorylase / adenosine deaminase: pgeF.
* Phosphoenolpyruvate <=> Pyruvate. ATP + Pyruvate <=> ADP + Phosphoenolpyruvate (R00200, EC 2.7.1.40). Catalysed by pyruvate kinase: pyk (IBG28_04195).
* 5-Aminopentanoate <=> 5-Oxopentanoate. 5-Aminopentanoate + 2-Oxoglutarate <=> 5-Oxopentanoate + L-Glutamate (R02274, EC 2.6.1.48). Catalysed by 4-aminobutyrate aminotransferase / (S)-3-amino-2-methylpropionate transaminase / 5-aminovalerate transaminase: gabT.
* 5-Oxopentanoate <=> Glutarate. 5-Oxopentanoate + NAD+ + H2O <=> Glutarate + NADH + H+ (R02401, EC 1.2.1.20). Catalysed by succinate-semialdehyde dehydrogenase / glutarate-semialdehyde dehydrogenase: IBG28_00235, IBG28_02270, IBG28_11225.
* (S)-2-Hydroxyglutarate <=> 2-Oxoglutarate. (S)-2-Hydroxyglutarate + Quinone <=> 2-Oxoglutarate + Hydroquinone (R12217, EC 1.1.5.13). Catalysed by (S)-2-hydroxyglutarate dehydrogenase: lhgO (IBG28_07885).
* D-Lysine <=> 6-Amino-2-oxohexanoate (R13034). Catalysed by D-lysine oxidase: IBG28_03535.
* L-Pipecolate <=> (S)-2,3,4,5-Tetrahydropyridine-2-carboxylate. (S)-2,3,4,5-Tetrahydropyridine-2-carboxylate <=> L-Pipecolate (R08414). Catalysed by L-pipecolate oxidase: IBG28_18665.
* L-2-Aminoadipate 6-semialdehyde <=> L-2-Aminoadipate (R13037). Catalysed by L-aminoadipate-semialdehyde dehydrogenase: IBG28_18670.
* L-2-Aminoadipate <=> 2-Oxoadipate. L-2-Aminoadipate + 2-Oxoglutarate <=> 2-Oxoadipate + L-Glutamate (R01939, EC 2.6.1.39). Catalysed by 2-aminoadipate transaminase: IBG28_07505.
* (R)-2-Hydroxyglutarate <=> 2-Oxoglutarate (R13036, EC 1.1.-.-). Catalysed by (R)-2-hydroxyglutarate dehydrogenase: IBG28_10425.
* D-Glycerate <=> 2-Phospho-D-glycerate. D-Glycerate + ATP <=> 2-Phospho-D-glycerate + ADP (R08572, EC 2.7.1.165). Catalysed by glycerate 2-kinase: IBG28_21000.
* Uridine <=> alpha-D-Ribose 1-phosphate. Uridine + Orthophosphate <=> Uracil + alpha-D-Ribose 1-phosphate (R01876, EC 2.4.2.2). Catalysed by purine/pyrimidine-nucleoside phosphorylase: IBG28_13085.
* Demethylmenaquinol <=> Menaquinol. Demethylmenaquinol + S-Adenosyl-L-methionine <=> Menaquinol + S-Adenosyl-L-homocysteine (R09736, EC 2.1.1.163). Catalysed by demethylmenaquinone methyltransferase / 2-methoxy-6-polyprenyl-1,4-benzoquinol methylase: ubiE.
* D-Xylulose <=> D-Xylulose 5-phosphate. ATP + D-Xylulose <=> ADP + D-Xylulose 5-phosphate (R01639, EC 2.7.1.17). Catalysed by xylulokinase: xylB (IBG28_04245), xylB (IBG28_08345).
* trans-3-Hydroxycinnamate <=> trans-2,3-Dihydroxycinnamate. trans-3-Hydroxycinnamate + Oxygen + NADH + H+ <=> trans-2,3-Dihydroxycinnamate + H2O + NAD+ (R06787, EC 1.14.13.127). Catalysed by 3-(3-hydroxy-phenyl)propionate hydroxylase: IBG28_06010.
* p-Tolualdehyde <=> Toluate. p-Tolualdehyde + NADP+ + H2O <=> Toluate + NADPH + H+ (R05289, EC 1.2.1.28). Catalysed by benzaldehyde dehydrogenase (NAD): IBG28_02215.
* 2-Methylbenzaldehyde <=> o-Toluate. 2-Methylbenzaldehyde + NADP+ + H2O <=> o-Toluate + NADPH + H+ (R05663, EC 1.2.1.28). Catalysed by benzaldehyde dehydrogenase (NAD): IBG28_02215.
* 3-Methylbenzaldehyde <=> m-Methylbenzoate. 3-Methylbenzaldehyde + NADP+ + H2O <=> m-Methylbenzoate + NADPH + H+ (R05664, EC 1.2.1.28). Catalysed by benzaldehyde dehydrogenase (NAD): IBG28_02215.
* Heparan sulfate <=> (GlcA)2 (GlcN)1 (GlcNAc)1 (LIdoA)1 (S)4. Heparan sulfate + H2O <=> Heparan sulfate + G13034 (R07811, EC 3.2.1.166). Catalysed by heparanase: IBG28_13470.
* Coproporphyrin III <=> Fe-coproporphyrin III. Fe-coproporphyrin III + 2 H+ <=> Coproporphyrin III + Fe2+ (R11329, EC 4.99.1.9). Catalysed by protoporphyrin/coproporphyrin ferrochelatase: hemH.
* L-Leucine <=> 4-Methyl-2-oxopentanoate. L-Leucine + 2-Oxoglutarate <=> 4-Methyl-2-oxopentanoate + L-Glutamate (R01090, EC 2.6.1.42). Catalysed by branched-chain amino acid aminotransferase: IBG28_13775.
* 4-Methyl-2-oxopentanoate + Thiamin diphosphate <=> 3-Methyl-1-hydroxybutyl-ThPP + CO2 (R07601, EC 1.2.4.4). Catalysed by 2-oxoisovalerate dehydrogenase E1 component: IBG28_06535.
* 3-Methyl-1-hydroxybutyl-ThPP + Enzyme N6-(lipoyl)lysine <=> [Dihydrolipoyllysine-residue (2-methylpropanoyl)transferase] S-(3-methylbutanoyl)dihydrolipoyllysine + Thiamin diphosphate (R07602, EC 1.2.4.4). Catalysed by 2-oxoisovalerate dehydrogenase E1 component: IBG28_06535.
* Oxaloacetate <=> L-Aspartate. L-Aspartate + 2-Oxoglutarate <=> Oxaloacetate + L-Glutamate (R00355, EC 2.6.1.1). Catalysed by aspartate aminotransferase: IBG28_15560, IBG28_20850.
* Pyruvate <=> L-Alanine. L-Alanine + 2-Oxoglutarate <=> Pyruvate + L-Glutamate (R00258, EC 2.6.1.2). Catalysed by alanine-synthesizing transaminase: IBG28_09720.
* Anthraniloyl-CoA <=> 2-Methylquinolin-4-ol. Anthraniloyl-CoA + 2 Malonyl-CoA <=> 2-Methylquinolin-4-ol + 3 CO2 + 3 CoA (R12049, EC 2.3.1.-). Catalysed by acyl carrier protein: acpP (IBG28_10580).
* Indoleglycerol phosphate <=> Indole. Indoleglycerol phosphate <=> Indole + D-Glyceraldehyde 3-phosphate (R02340, EC 4.2.1.20). Catalysed by tryptophan synthase alpha chain: IBG28_09540, IBG28_13310; tryptophan synthase beta chain: trpB.
* Acetate <=> Acetyl-CoA. ATP + Acetate + CoA <=> AMP + Diphosphate + Acetyl-CoA (R00235, EC 6.2.1.1). Catalysed by acetyl-CoA synthetase: acs (IBG28_06950).
* L-Gulonate <=> L-Gulono-1,4-lactone. L-Gulono-1,4-lactone + H2O <=> L-Gulonate (R02933, EC 3.1.1.17). Catalysed by gluconolactonase: IBG28_01885.
* L-4-Hydroxyphenylglycine + L-Arginine + L-Serine <=> Nocardicin G. 5 ATP + 3 L-4-Hydroxyphenylglycine + L-Arginine + L-Serine + H2O <=> 5 AMP + 5 Diphosphate + Nocardicin G + L-4-Hydroxyphenylglycyl-L-arginine (R10880). Catalysed by MbtH protein: IBG28_00495.
* Thiamin monophosphate <=> Thiamine. Thiamin monophosphate + H2O <=> Thiamine + Orthophosphate (R02135, EC 3.1.3.100). Catalysed by ribosome biogenesis GTPase / thiamine phosphate phosphatase: rsgA (IBG28_12045), rsgA (IBG28_14065).
* UDP-N-acetyl-alpha-D-glucosamine <=> UDP-2-acetamido-2,6-dideoxy-beta-L-arabino-hexos-4-ulose. UDP-N-acetyl-alpha-D-glucosamine <=> UDP-2-acetamido-2,6-dideoxy-beta-L-arabino-hexos-4-ulose + H2O (R09697, EC 4.2.1.115). Catalysed by UDP-N-acetylglucosamine 4,6-dehydratase: pseB (IBG28_15610).
* Starch <=> Maltodextrin. Starch + n H2O <=> (n+1) Maltodextrin (R11261, EC 3.2.1.68). Catalysed by isoamylase: glgX (IBG28_14135).
* L-Threonine <=> 2-Oxobutanoate. L-Threonine <=> 2-Oxobutanoate + Ammonia (R00996, EC 4.3.1.19). Catalysed by threonine dehydratase: ilvA.
* Ammonia <=> L-Glutamine. ATP + L-Glutamate + Ammonia <=> ADP + Orthophosphate + L-Glutamine (R00253, EC 6.3.1.2). Catalysed by glutamine synthetase: IBG28_15370, IBG28_15405, glnA (IBG28_18590).
* Pseudaminic acid <=> CMP-pseudaminic acid. Pseudaminic acid + CTP <=> CMP-pseudaminic acid + Diphosphate (R09843, EC 2.7.7.81). Catalysed by pseudaminic acid cytidylyltransferase: pseF (IBG28_15620).
* L-Tyrosine <=> 3-(4-Hydroxyphenyl)pyruvate. L-Tyrosine + 2-Oxoglutarate <=> 3-(4-Hydroxyphenyl)pyruvate + L-Glutamate (R00734, EC 2.6.1.1, 2.6.1.9). Catalysed by aspartate aminotransferase: IBG28_15560, IBG28_20850; histidinol-phosphate aminotransferase: IBG28_04485.
* 3-Oxopropanoate <=> Acetyl-CoA. 3-Oxopropanoate + CoA + NAD+ <=> Acetyl-CoA + CO2 + NADH + H+ (R00705, EC 1.2.1.18, 1.2.1.27). Catalysed by malonate-semialdehyde dehydrogenase (acetylating) / methylmalonate-semialdehyde dehydrogenase: IBG28_13590, IBG28_18470.
* 3-Oxopropanoate <=> Acetyl-CoA. 3-Oxopropanoate + CoA + NADP+ <=> Acetyl-CoA + CO2 + NADPH + H+ (R00706, EC 1.2.1.18). Catalysed by malonate-semialdehyde dehydrogenase (acetylating) / methylmalonate-semialdehyde dehydrogenase: IBG28_13590, IBG28_18470.
* O-Phospho-L-homoserine <=> L-Threonine. O-Phospho-L-homoserine + H2O <=> L-Threonine + Orthophosphate (R01466, EC 4.2.3.1). Catalysed by threonine synthase: IBG28_17605.
* 2-Hydroxy-5-carboxymethylmuconate semialdehyde <=> 5-Carboxymethyl-2-hydroxymuconate. 2-Hydroxy-5-carboxymethylmuconate semialdehyde + NAD+ + H2O <=> 5-Carboxymethyl-2-hydroxymuconate + NADH + H+ (R04418, EC 1.1.1.312). Catalysed by 2-hydroxy-4-carboxymuconate semialdehyde hemiacetal dehydrogenase: IBG28_02995.
* 5-Carboxymethyl-2-hydroxymuconate <=> 5-Carboxy-2-oxohept-3-enedioate (R04379, EC 5.3.3.10). Catalysed by 5-carboxymethyl-2-hydroxymuconate isomerase: IBG28_14450.
* 2,3-Dihydroxy-p-cumate <=> 2-Hydroxy-3-carboxy-6-oxo-7-methylocta-2,4-dienoate. 2,3-Dihydroxy-p-cumate + Oxygen <=> 2-Hydroxy-3-carboxy-6-oxo-7-methylocta-2,4-dienoate (R05248, EC 1.13.11.-). Catalysed by 2,3-dihydroxy-p-cumate/2,3-dihydroxybenzoate 3,4-dioxygenase: IBG28_06015.
* D-Galacturonate <=> D-Tagaturonate (R01983, EC 5.3.1.12). Catalysed by glucuronate isomerase: uxaC.
* 4'-Dephosphorylated 1-PEtN-KDO-lipid A <=> H. pylori KDO-lipid A. 4'-Dephosphorylated 1-PEtN-KDO-lipid A + H2O <=> H. pylori KDO-lipid A + (R)-3-(Tetradecanoyloxy)hexadecanoic acid (R12204, EC 3.1.1.-). Catalysed by lipid A 3-O-deacylase: IBG28_06800, IBG28_06805.
* 8-Amino-7-(carboxyamino)nonanoate <=> Dethiobiotin. 8-Amino-7-(carboxyamino)nonanoate + ATP <=> Dethiobiotin + ADP + Orthophosphate (R12934, EC 6.3.3.3). Catalysed by dethiobiotin synthetase: bioD.
* S-Adenosyl-L-methionine <=> S-Adenosyl-L-homocysteine. S-Adenosyl-L-methionine + DNA cytosine <=> S-Adenosyl-L-homocysteine + 5-Methylcytosine in DNA (R04858, EC 2.1.1.37). Catalysed by DNA (cytosine-5)-methyltransferase 1: IBG28_20510.
* 1D-myo-Inositol 3-phosphate <=> myo-Inositol. 1D-myo-Inositol 3-phosphate + H2O <=> myo-Inositol + Orthophosphate (R01187, EC 3.1.3.25). Catalysed by myo-inositol-1(or 4)-monophosphatase: IBG28_00960, IBG28_13560, IBG28_15325, IBG28_17690.
* L-Arginine <=> Agmatine. L-Arginine <=> Agmatine + CO2 (R00566, EC 4.1.1.19). Catalysed by arginine decarboxylase: speA (IBG28_07650).
* gamma-L-Glutamylputrescine <=> gamma-Glutamyl-gamma-aminobutyraldehyde. gamma-L-Glutamylputrescine + H2O + Oxygen <=> gamma-Glutamyl-gamma-aminobutyraldehyde + Ammonia + Hydrogen peroxide (R07415, EC 1.4.3.-). Catalysed by gamma-glutamylputrescine oxidase: IBG28_15375, IBG28_15410.
* 6-Phospho-D-gluconate <=> 2-Dehydro-3-deoxy-6-phospho-D-gluconate. 6-Phospho-D-gluconate <=> 2-Dehydro-3-deoxy-6-phospho-D-gluconate + H2O (R02036, EC 4.2.1.12). Catalysed by phosphogluconate dehydratase: IBG28_04205.
* (S)-Malate <=> Pyruvate + CO2. (S)-Malate + NADP+ <=> Pyruvate + CO2 + NADPH + H+ (R00216, EC 1.1.1.40). Catalysed by malate dehydrogenase (oxaloacetate-decarboxylating)(NADP+): IBG28_19465.
* 1-Acyl-sn-glycerol 3-phosphate <=> Phosphatidate. Phosphatidate + CoA <=> 1-Acyl-sn-glycerol 3-phosphate + Acyl-CoA (R02241, EC 2.3.1.51). Catalysed by 1-acyl-sn-glycerol-3-phosphate acyltransferase: IBG28_19065, IBG28_19845.
* (S)-1-Pyrroline-5-carboxylate <=> L-Proline. L-Proline + NAD+ <=> (S)-1-Pyrroline-5-carboxylate + NADH + H+ (R01248, EC 1.5.1.2). Catalysed by pyrroline-5-carboxylate reductase: IBG28_02445.
* N6-Hydroxy-L-lysine <=> N6-Acetyl-N6-hydroxy-L-lysine. Acetyl-CoA + N6-Hydroxy-L-lysine <=> CoA + N6-Acetyl-N6-hydroxy-L-lysine (R03168, EC 2.3.1.102). Catalysed by acetyl CoA:N6-hydroxylysine acetyl transferase: IBG28_00475.
* Prephenate <=> Phenylpyruvate. Prephenate <=> Phenylpyruvate + H2O + CO2 (R01373, EC 4.2.1.51, 4.2.1.91). Catalysed by cyclohexadienyl dehydratase: IBG28_00655; prephenate dehydratase: IBG28_06965; chorismate mutase / prephenate dehydratase: pheA.
* Phenylpyruvate <=> L-Phenylalanine. L-Phenylalanine + 2-Oxoglutarate <=> Phenylpyruvate + L-Glutamate (R00694, EC 2.6.1.1, 2.6.1.9). Catalysed by aspartate aminotransferase: IBG28_15560, IBG28_20850; histidinol-phosphate aminotransferase: IBG28_04485.
* Prephenate <=> 3-(4-Hydroxyphenyl)pyruvate. Prephenate + NAD+ <=> 3-(4-Hydroxyphenyl)pyruvate + CO2 + NADH + H+ (R01728, EC 1.3.1.12). Catalysed by cyclohexadieny/prephenate dehydrogenase / 3-phosphoshikimate 1-carboxyvinyltransferase: IBG28_07565.
* Benzaldehyde <=> Benzoate. Benzaldehyde + NAD+ + H2O <=> Benzoate + NADH + H+ (R01419, EC 1.2.1.28). Catalysed by benzaldehyde dehydrogenase (NAD): IBG28_02215.
* L-Arogenate <=> L-Phenylalanine. L-Arogenate <=> L-Phenylalanine + H2O + CO2 (R00691, EC 4.2.1.51, 4.2.1.91). Catalysed by cyclohexadienyl dehydratase: IBG28_00655; prephenate dehydratase: IBG28_06965; chorismate mutase / prephenate dehydratase: pheA.
* GDP-4-dehydro-6-deoxy-D-mannose <=> GDP-4-dehydro-3,6-dideoxy-alpha-D-mannose. GDP-4-dehydro-6-deoxy-D-mannose + L-Glutamate <=> GDP-4-dehydro-3,6-dideoxy-alpha-D-mannose + 2-Oxoglutarate + Ammonia (R11409, EC 4.2.1.168). Catalysed by GDP-4-dehydro-6-deoxy-alpha-D-mannose 3-dehydratase: IBG28_16570.
* L-Ornithine <=> Putrescine. L-Ornithine <=> Putrescine + CO2 (R00670, EC 4.1.1.17). Catalysed by ornithine decarboxylase: IBG28_10350.
* Hexadecanoic acid <=> Palmitoyl-CoA. ATP + Hexadecanoic acid + CoA <=> AMP + Palmitoyl-CoA + Diphosphate (R01280, EC 6.2.1.3). Catalysed by long-chain-fatty-acid---CoA ligase: IBG28_13700.
* D-Ribose 5-phosphate <=> 5-Phospho-alpha-D-ribose 1-diphosphate. ATP + D-Ribose 5-phosphate <=> AMP + 5-Phospho-alpha-D-ribose 1-diphosphate (R01049, EC 2.7.6.1). Catalysed by ribose-phosphate pyrophosphokinase: IBG28_04655, IBG28_17005.
* 2-Oxoadipate <=> Glutaryl-CoA. 2-Oxoadipate + CoA + NAD+ <=> Glutaryl-CoA + CO2 + NADH + H+ (R01933, EC 1.2.1.-). Catalysed by dihydrolipoyl dehydrogenase: lpdA; 2-oxoglutarate dehydrogenase E2 component (dihydrolipoamide succinyltransferase): IBG28_06540, odhB.
* 3-Dehydroshikimate <=> 3,4-Dihydroxybenzoate. 3-Dehydroshikimate <=> 3,4-Dihydroxybenzoate + H2O (R01627, EC 4.2.1.118). Catalysed by 3-dehydroshikimate dehydratase: IBG28_03035.

The pathway described above: Metabolic pathways - Marinomonas arctica
KEGG pathway mard01100
